Squalene and cholesterol synthesis in Bacteroides graminisolvens DSM 19988
Subsystem of AGORA 1.03 Bacteroides graminisolvens DSM 19988, a genome-scale metabolic model of Bacteroides graminisolvens DSM 19988. It holds 3 reactions and 3 genes.

- CoA + H+ + Hydroxymethylglutaryl-CoA ⇌ Acetoacetyl-CoA + Acetyl-CoA + H2O in the cytosol. Hydroxymethylglutaryl CoA synthase (EC 2.3.3.10), encoded by g.207058.CDS.1554.
- Isopentenyl diphosphate ⇌ Dimethylallyl diphosphate in the cytosol. Isopentenyl-Diphosphate D-Isomerase (EC 5.3.3.2), encoded by g.207058.CDS.1638.
- ATP + (R)-mevalonate → (R)-5-phosphonatomevalonate(3-) + ADP + H+ in the cytosol. Mevalonate Kinase (ATP) Cytosol, encoded by g.207058.CDS.543.

Genes: g.207058.CDS.1554, g.207058.CDS.1638, g.207058.CDS.543